# Cardiolipin Biosynthesis CL(i-12:0/i-20:0/i-14:0/i-24:0) (SMP0053807, PW054715)

Organism: Homo sapiens
Category: Disease

## Reactions and transport
1. NADH + Dihydroxyacetone phosphate + Hydrogen Ion => NAD + Glycerol 3-phosphate; catalyst: Glycerol-3-phosphate dehydrogenase [NAD(+)], cytoplasmic (GPD1)
2. Isododecanoyl-CoA + Glycerol 3-phosphate => Coenzyme A + LPA(i-12:0/0:0); catalyst: Glycerol-3-phosphate acyltransferase 1, mitochondrial (GPAM)
3. LPA(i-12:0/0:0) + Isoeicosanoyl-CoA => Coenzyme A + PA(i-12:0/i-20:0); catalyst: 1-acyl-sn-glycerol-3-phosphate acyltransferase epsilon (AGPAT5)
4. Cytidine triphosphate + PA(i-12:0/i-20:0) => CDP-DG(i-12:0/i-20:0) + Pyrophosphate; catalyst: Phosphatidate cytidylyltransferase 2 (CDS2); EC 2.7.7.41
5. CDP-DG(i-12:0/i-20:0) + Glycerol 3-phosphate => Cytidine monophosphate + PGP(i-12:0/i-20:0); catalyst: CDP-diacylglycerol--glycerol-3-phosphate 3-phosphatidyltransferase, mitochondrial (PGS1); EC 2.7.8.5
6. Water + PGP(i-12:0/i-20:0) => Phosphate + PG(i-12:0/i-20:0); catalyst: Phosphatidylglycerophosphatase and protein-tyrosine phosphatase 1 (PTPMT1)
7. CDP-DG(i-14:0/i-24:0) + PG(i-12:0/i-20:0) => CL(i-12:0/i-20:0/i-14:0/i-24:0) + Cytidine monophosphate; catalyst: Cardiolipin synthase (CRLS1)

## Linked pathways
Glycolysis via Dihydroxyacetone phosphate

## Proteins
Phosphatidate cytidylyltransferase 2 (CDS2, O95674); Cardiolipin synthase (CRLS1, Q9UJA2); CDP-diacylglycerol--glycerol-3-phosphate 3-phosphatidyltransferase, mitochondrial (PGS1, Q32NB8); Glycerol-3-phosphate acyltransferase 1, mitochondrial (GPAM, Q9HCL2); Glycerol-3-phosphate dehydrogenase [NAD(+)], cytoplasmic (GPD1, P21695); Phosphatidylglycerophosphatase and protein-tyrosine phosphatase 1 (PTPMT1, Q8WUK0); 1-acyl-sn-glycerol-3-phosphate acyltransferase epsilon (AGPAT5, Q9NUQ2)

## Metabolites
CDP-DG(i-12:0/i-20:0); CDP-DG(i-14:0/i-24:0); CL(i-12:0/i-20:0/i-14:0/i-24:0); Coenzyme A; Cytidine monophosphate; Cytidine triphosphate; Dihydroxyacetone phosphate; Glycerol 3-phosphate; Hydrogen Ion; Isododecanoyl-CoA; Isoeicosanoyl-CoA; LPA(i-12:0/0:0); NAD; NADH; PA(i-12:0/i-20:0); PG(i-12:0/i-20:0); PGP(i-12:0/i-20:0); Phosphate; Pyrophosphate; Water

## Description
Cardiolipin (CL) is an important component of the inner mitochondrial membrane where it constitutes about 20% of the total lipid composition. It is essential for the optimal function of numerous enzymes that are involved in mitochondrial energy metabolism. (Wikipedia) Cardiolipin biosynthesis occurs mainly in the mitochondria, but there also exists an alternative synthesis route for CDP-diacylglycerol that takes place in the endoplasmic reticulum. This second route may supplement this pathway. All membrane-localized enzymes are coloured dark green in the image. First, dihydroxyacetone phosphate (or glycerone phosphate) from glycolysis is used by the cytosolic enzyme glycerol-3-phosphate dehydrogenase [NAD(+)] to synthesize sn-glycerol 3-phosphate. Second, the mitochondrial outer membrane enzyme glycerol-3-phosphate acyltransferase esterifies an acyl-group to the sn-1 position of sn-glycerol 3-phosphate to form 1-acyl-sn-glycerol 3-phosphate (lysophosphatidic acid or LPA). Third, the enzyme 1-acyl-sn-glycerol-3-phosphate acyltransferase converts LPA into phosphatidic acid (PA or 1,2-diacyl-sn-glycerol 3-phosphate) by esterifying an acyl-group to the sn-2 position of the glycerol backbone. PA is then transferred to the inner mitochondrial membrane to continue cardiolipin synthesis. Fourth, magnesium-dependent phosphatidate cytidylyltransferase catalyzes the conversion of PA into CDP-diacylglycerol. Fifth, CDP-diacylglycerol--glycerol-3-phosphate 3-phosphatidyltransferase synthesizes phosphatidylglycerophosphate (PGP). Sixth, phosphatidylglycerophosphatase and protein-tyrosine phosphatase dephosphorylates PGP to form phosphatidylglycerol (PG). Last, cardiolipin synthase catalyzes the synthesis of cardiolipin by transferring a phosphatidyl group from a second CDP-diacylglycerol to PG. It requires a divalent metal cation cofactor. Newly synthesized cardiolipins undergo remodeling, a process carried out by the enzyme tafazzin. A mutated tafazzin gene disrupts this post-synthetic remodeling and causes Barth syndrome (BTHS), an X-linked human disease (PMID: 16973164). BTHS patients seem to lack acyl specificity and consequently, many potential cardiolipin species can exist (PMID: 16226238).

## References
PMID 16678169, PMID 21173190, PMID 22409430, PMID 18238778, PMID 16460752, PMID 24549054, PMID 7772607, PMID 14702039, PMID 17974005